One subsystem of Path2Models BMID000000142680, a genome-scale metabolic model of Candidatus Kinetoplastibacterium blastocrithidii TCC012E: 2 reactions and 3 genes.
The model assigns no subsystems; reactions are grouped by the KEGG pathway of their KEGG reaction, so a group may be only a fragment of its pathway. Arrows are two-way because the pipeline did not curate directions.

1. L-Phenylalanine:2-oxoglutarate aminotransferase, EC 2.6.1.1, 2.6.1.24, 2.6.1.42, 2.6.1.5, 2.6.1.57, 2.6.1.58, 2.6.1.60, 2.6.1.7, 2.6.1.9
   2-oxoglutarate + L-phenylalanine <=> keto-phenylpyruvate + L-glutamate  (intracellular)
   Genes: BCUE_0479 or BCUE_0231 or BCUE_0690
   KEGG R00694

2. L-phenylalanine:pyruvate aminotransferase, EC 2.6.1.58
   pyruvate + L-phenylalanine <=> keto-phenylpyruvate + L-alanine zwitterion  (intracellular)
   Genes: BCUE_0231 or BCUE_0479 or BCUE_0690
   KEGG R00692

Genes: BCUE_0479, BCUE_0231, BCUE_0690

Subsystem: Tropane, piperidine and pyridine alkaloid biosynthesis